Threonine and Homoserine Biosynthesis in Staphylococcus aureus subsp. aureus MRSA252
Subsystem of Staphylococcus aureus subsp. aureus MRSA252 SEED model (ModelSEED/ProjectNotebooks), a genome-scale metabolic model of Staphylococcus aureus subsp. aureus MRSA252. It holds 4 reactions and 5 genes.

- NAD + L-Homoserine <-> NADH + H+ + L-Aspartate4-semialdehyde in the cytosol. L-Homoserine:NAD+ oxidoreductase (EC 1.1.1.3), encoded by peg.1262.
- H2O + O-Phospho-L-homoserine -> Phosphate + H+ + L-Threonine in the cytosol. O-Phospho-L-homoserine phospho-lyase (adding water) (EC 4.2.3.1), encoded by peg.1263.
- ATP + L-Aspartate + H+ <-> ADP + 4-Phospho-L-aspartate in the cytosol. ATP:L-aspartate 4-phosphotransferase (EC 2.7.2.4), encoded by (peg.1325) or (peg.2690).
- NADPH + 4-Phospho-L-aspartate -> NADP + Phosphate + L-Aspartate4-semialdehyde in the cytosol. L-Aspartate-4-semialdehyde:NADP+ oxidoreductase (phosphorylating) (EC 1.2.1.11), encoded by peg.1326.